# Cardiolipin Biosynthesis CL(11:0/14:0/18:0/22:0) (SMP0184032)

Organism: Homo sapiens
Category: Metabolite Pathway / Metabolic

## Summary
Cardiolipin (CL) is an important component of the inner mitochondrial membrane where it constitutes about 20% of the total lipid composition. It is essential for the optimal function of numerous enzymes that are involved in mitochondrial energy metabolism (Wikipedia). Cardiolipin biosynthesis occurs mainly in the mitochondria, but there also exists an alternative synthesis route for CDP-diacylglycerol that takes place in the endoplasmic reticulum. This second route may supplement this pathway. All membrane-localized enzymes are coloured dark green in the image. First, dihydroxyacetone phosphate (or glycerone phosphate) from glycolysis is used by the cytosolic enzyme glycerol-3-phosphate dehydrogenase [NAD(+)] to synthesize sn-glycerol 3-phosphate. Second, the mitochondrial outer membrane enzyme glycerol-3-phosphate acyltransferase esterifies an acyl-group to the sn-1 position of sn-glycerol 3-phosphate to form 1-acyl-sn-glycerol 3-phosphate (lysophosphatidic acid or LPA). Third, the enzyme 1-acyl-sn-glycerol-3-phosphate acyltransferase converts LPA into phosphatidic acid (PA or 1,2-diacyl-sn-glycerol 3-phosphate) by esterifying an acyl-group to the sn-2 position of the glycerol backbone. PA is then transferred to the inner mitochondrial membrane to continue cardiolipin synthesis. Fourth, magnesium-dependent phosphatidate cytidylyltransferase catalyzes the conversion of PA into CDP-diacylglycerol. Fifth, CDP-diacylglycerol--glycerol-3-phosphate 3-phosphatidyltransferase synthesizes phosphatidylglycerophosphate (PGP). Sixth, phosphatidylglycerophosphatase and protein-tyrosine phosphatase dephosphorylates PGP to form phosphatidylglycerol (PG). Last, cardiolipin synthase catalyzes the synthesis of cardiolipin by transferring a phosphatidyl group from a second CDP-diacylglycerol to PG. It requires a divalent metal cation cofactor.

## Reactions among these elements
1. Dihydroxyacetone phosphate + NADH => Glycerol 3-phosphate + NAD; catalysed by Glycerol-3-phosphate dehydrogenase [NAD(+)], cytoplasmic (GPD1)

## Proteins
Glycerol-3-phosphate dehydrogenase [NAD(+)], cytoplasmic (GPD1, P21695); 1-Acyl-sn-glycerol-3-phosphate acyltransferase epsilon (AGPAT5, Q9NUQ2); Phosphatidate cytidylyltransferase 2 (CDS2, O95674); CDP-diacylglycerol--glycerol-3-phosphate 3-phosphatidyltransferase, mitochondrial (PGS1, Q32NB8); Phosphatidylglycerophosphatase and protein-tyrosine phosphatase 1 (PTPMT1, Q8WUK0); Cardiolipin synthase (CRLS1, Q9UJA2); Glycerol-3-phosphate acyltransferase

## Genes in the diagram
GPAM

## Metabolites
CDP-DG(18:0/22:0); Coenzyme A; Cytidine monophosphate; Cytidine triphosphate; Dihydroxyacetone phosphate; Glycerol 3-phosphate; Hydrogen Ion; NAD; NADH; PG(16:0/16:0); Phosphate; Pyrophosphate; Tetradecanoyl-CoA ; Undecanoyl-CoA; Water

## References
PMID 16678169, PMID 21173190, PMID 22409430, PMID 18238778, PMID 16460752, PMID 24549054, PMID 7772607, PMID 14702039, PMID 17974005